Alanine and aspartate metabolism in Staphylococcus aureus subsp aureus Mu3
Subsystem of AGORA2 Staphylococcus aureus subsp aureus Mu3, a genome-scale metabolic model of Staphylococcus aureus subsp aureus Mu3, version 2.01. It holds 8 reactions and 8 genes.

1. L-alanine dehydrogenase, EC 1.4.1.1
   L-alanine + H2O + NAD+ → H+ + NADH + Ammonium + Pyruvate  (cytosol)
   Genes: 418127.6.1464.peg or 418127.6.1741.peg

2. Alanine Racemase, EC 5.1.1.1
   L-alanine ⇌ D-alanine  (cytosol)
   Genes: 418127.6.2113.peg

3. D-alanine--D-alanine ligase (EC 6.3.2.4)
   2 D-alanine + ATP → ADP + D-Alanyl-D-alanine + H+ + phosphate  (cytosol)

4. Argininosuccinate Lyase, EC 4.3.2.1
   N(omega)-(L-Arginino)succinate ⇌ L-arginine + Fumarate  (cytosol)
   Genes: 418127.6.1947_25.peg or 418127.6.970_26.peg

5. Argininosuccinate Synthase, EC 6.3.4.5
   L-aspartate + ATP + L-citrulline → AMP + N(omega)-(L-Arginino)succinate + H+ + Diphosphate  (cytosol)
   Genes: 418127.6.971_23.peg

6. Asparagine Synthase (Glutamine-Hydrolysing), EC 6.3.5.4
   L-aspartate + ATP + L-glutamine + H2O → AMP + L-asparagine + L-glutamate + H+ + Diphosphate  (cytosol)

7. L-Asparagine Amidohydrolase / Cyanoamino Acid Metabolism / Nitrogen Metabolism Ec:3.5.1.1 Ec:3.5.1.38
   L-asparagine + H2O → L-aspartate + Ammonium  (cytosol)
   Genes: 418127.6.1502_15.peg

8. Aspartate Transaminase, EC 2.6.1.1
   2-Oxoglutarate + L-aspartate ⇌ L-glutamate + Oxaloacetate  (cytosol)
   Genes: 418127.6.1976.peg

Genes: 418127.6.1464.peg, 418127.6.1741.peg, 418127.6.2113.peg, 418127.6.1947_25.peg, 418127.6.970_26.peg, 418127.6.971_23.peg, 418127.6.1976.peg, 418127.6.1502_15.peg